Organism: Homo sapiens
Category: Metabolite Pathway / Metabolic

Summary
A triglyceride (TG, triacylglycerol, TAG, or triacylglyceride) is an ester derived from glycerol and three fatty acids. Triglycerides are the main constituents of body fat in humans and other animals, as well as vegetable fat. They are also present in the blood to enable the bidirectional transference of adipose fat and blood glucose from the liver, and are a major component of human skin oils. (Wikipedia) De novo biosynthesis of triglycerides is also known as the phosphatidic acid pathway, and it is mainly associated with the liver and adipose tissue. All membrane-localized enzymes are coloured dark green in the image. First, dihydroxyacetone phosphate (or glycerone phosphate) from glycolysis is used by the cytosolic enzyme glycerol-3-phosphate dehydrogenase [NAD(+)] to synthesize sn-glycerol 3-phosphate. Second, the mitochondrial outer membrane enzyme glycerol-3-phosphate acyltransferase esterifies an acyl-group to the sn-1 position of sn-glycerol 3-phosphate to form 1-acyl-sn-glycerol 3-phosphate (lysophosphatidic acid or LPA). The next three steps are localized to the endoplasmic reticulum membrane. The enzyme 1-acyl-sn-glycerol-3-phosphate acyltransferase converts LPA into phosphatidic acid (1,2-diacyl-sn-glycerol 3-phosphate) by esterifying an acyl-group to the sn-2 position of the glycerol backbone. Next, magnesium-dependent phosphatidate phosphatase catalyzes the conversion of phosphatidic acid into diacylglycerol. Last, the enzyme diacylglycerol O-acyltransferase synthesizes triacylglycerol from diacylglycerol and a fatty acyl-CoA.

Proteins
Glycerol-3-phosphate acyltransferase 1, mitochondrial (GPAM, Q9HCL2); Glycerol-3-phosphate dehydrogenase [NAD(+)], cytoplasmic (GPD1, P21695); 1-acyl-sn-glycerol-3-phosphate acyltransferase alpha (AGPAT1, Q99943); Diacylglycerol O-acyltransferase 1 (DGAT1, O75907); Phosphatidate phosphatase LPIN1 (LPIN1, Q14693)

Metabolites
Coenzyme A; DG(22:1(13Z)/16:1(9Z)/0:0); Dihomo-gamma-Linolenoyl-CoA; Dihydroxyacetone phosphate; Erucoyl-CoA; Glycerol 3-phosphate; Hydrogen Ion; LPA(22:1(13Z)/0:0); NAD; NADH; PA(22:1(13Z)/16:1(9Z)); Palmitoleyl-CoA; Phosphate; TG(22:1(13Z)/16:1(9Z)/20:3(8Z,11Z,14Z)); Water

Reactions and transport
1. NADH + Dihydroxyacetone phosphate + Hydrogen Ion => NAD + Glycerol 3-phosphate; catalyst: Glycerol-3-phosphate dehydrogenase [NAD(+)], cytoplasmic (GPD1)
2. Glycerol 3-phosphate + Erucoyl-CoA => Coenzyme A + LPA(22:1(13Z)/0:0); catalyst: Glycerol-3-phosphate acyltransferase 1, mitochondrial (GPAM)
3. LPA(22:1(13Z)/0:0) + Palmitoleyl-CoA => Coenzyme A + PA(22:1(13Z)/16:1(9Z)); catalyst: 1-acyl-sn-glycerol-3-phosphate acyltransferase alpha (AGPAT1)
4. Water + PA(22:1(13Z)/16:1(9Z)) => DG(22:1(13Z)/16:1(9Z)/0:0) + Phosphate; catalyst: Phosphatidate phosphatase LPIN1 (LPIN1)
5. DG(22:1(13Z)/16:1(9Z)/0:0) + Dihomo-gamma-Linolenoyl-CoA => Coenzyme A + TG(22:1(13Z)/16:1(9Z)/20:3(8Z,11Z,14Z)); catalyst: Diacylglycerol O-acyltransferase 1 (DGAT1)

Linked pathways
Glycolysis via Dihydroxyacetone phosphate

References
PMID 18238778, PMID 21873652, PMID 16214399, PMID 8944226, PMID 24549054, PMID 7772607, PMID 14702039, PMID 17974005

Pathway: De Novo Triacylglycerol Biosynthesis TG(22:1(13Z)/16:1(9Z)/20:3(8Z,11Z,14Z)) (SMP0036836, PW037738)